Biosynthesis of secondary metabolites - Rhizobium favelukesii (part 1 of 3)
KEGG pathway rhl01110
Organism: Rhizobium favelukesii (Prokaryotes > Bacteria > Alphaproteobacteria > Rhizobium)
Derived from the reference map by orthology, which does not show that the pathway is active here.
Class: Pathway map

Valine/isoleucine biosynthesis, pyruvate => valine / 2-oxobutanoate => isoleucine (module M00019, complete in this genome):
1) Pyruvate <=> (S)-2-Acetolactate. (S)-2-Acetolactate + CO2 <=> 2 Pyruvate (R00226, EC 2.2.1.6). Catalysed by acetolactate synthase I/II/III large subunit: ilvI (LPU83_2673), ilvG (LPU83_2764), ilvI (LPU83_pLPU83d1255); acetolactate synthase I/III small subunit: ilvH (LPU83_2672).
2) (S)-2-Acetolactate <=> 3-Hydroxy-3-methyl-2-oxobutanoic acid (R05071, EC 1.1.1.86). Catalysed by ketol-acid reductoisomerase: ilvC (LPU83_2646).
3) 3-Hydroxy-3-methyl-2-oxobutanoic acid <=> (R)-2,3-Dihydroxy-3-methylbutanoate. (R)-2,3-Dihydroxy-3-methylbutanoate + NADP+ <=> 3-Hydroxy-3-methyl-2-oxobutanoic acid + NADPH + H+ (R04440, EC 1.1.1.86). Catalysed by ketol-acid reductoisomerase: ilvC.
* Alternative to steps 2-3: (S)-2-Acetolactate => (R)-2,3-Dihydroxy-3-methylbutanoate. (R)-2,3-Dihydroxy-3-methylbutanoate + NADP+ <=> (S)-2-Acetolactate + NADPH + H+ (R04439, EC 1.1.1.86). Catalysed by ketol-acid reductoisomerase: ilvC.
4) (R)-2,3-Dihydroxy-3-methylbutanoate <=> 3-Methyl-2-oxobutanoic acid. (R)-2,3-Dihydroxy-3-methylbutanoate <=> 3-Methyl-2-oxobutanoic acid + H2O (R04441, EC 4.2.1.9). Catalysed by dihydroxy-acid dehydratase: ilvD (LPU83_1607).
5) 3-Methyl-2-oxobutanoic acid <=> L-Valine. L-Valine + 2-Oxoglutarate <=> 3-Methyl-2-oxobutanoic acid + L-Glutamate (R01214, EC 2.6.1.42). Catalysed by branched-chain amino acid aminotransferase: ilvE (LPU83_1181), LPU83_2905.
6) New starting compound: 2-Oxobutanoate <=> (S)-2-Aceto-2-hydroxybutanoate. Pyruvate + 2-Oxobutanoate <=> (S)-2-Aceto-2-hydroxybutanoate + CO2 (R08648, EC 2.2.1.6). Catalysed by acetolactate synthase I/II/III large subunit: ilvI, ilvG; acetolactate synthase I/III small subunit: ilvH.
7) (S)-2-Aceto-2-hydroxybutanoate <=> (R)-3-Hydroxy-3-methyl-2-oxopentanoate (R05069, EC 1.1.1.86). Catalysed by ketol-acid reductoisomerase: ilvC.
8) (R)-3-Hydroxy-3-methyl-2-oxopentanoate <=> (R)-2,3-Dihydroxy-3-methylpentanoate. (R)-2,3-Dihydroxy-3-methylpentanoate + NADP+ <=> (R)-3-Hydroxy-3-methyl-2-oxopentanoate + NADPH + H+ (R05068, EC 1.1.1.86). Catalysed by ketol-acid reductoisomerase: ilvC.
9) (R)-2,3-Dihydroxy-3-methylpentanoate <=> (S)-3-Methyl-2-oxopentanoic acid. (R)-2,3-Dihydroxy-3-methylpentanoate <=> (S)-3-Methyl-2-oxopentanoic acid + H2O (R05070, EC 4.2.1.9). Catalysed by dihydroxy-acid dehydratase: ilvD.
10) (S)-3-Methyl-2-oxopentanoic acid <=> L-Isoleucine. L-Isoleucine + 2-Oxoglutarate <=> (S)-3-Methyl-2-oxopentanoic acid + L-Glutamate (R02199, EC 2.6.1.42). Catalysed by branched-chain amino acid aminotransferase: ilvE, LPU83_2905.

Histidine biosynthesis, PRPP => histidine (module M00026, complete in this genome):
1) 5-Phospho-alpha-D-ribose 1-diphosphate <=> 1-(5-Phospho-D-ribosyl)-ATP. 1-(5-Phospho-D-ribosyl)-ATP + Diphosphate <=> ATP + 5-Phospho-alpha-D-ribose 1-diphosphate (R01071, EC 2.4.2.17). Catalysed by ATP phosphoribosyltransferase: hisG (LPU83_0935); ATP phosphoribosyltransferase regulatory subunit: hisZ (LPU83_0934).
2) 1-(5-Phospho-D-ribosyl)-ATP <=> Phosphoribosyl-AMP. 1-(5-Phospho-D-ribosyl)-ATP + H2O <=> Phosphoribosyl-AMP + Diphosphate (R04035, EC 3.6.1.31). Catalysed by phosphoribosyl-ATP pyrophosphohydrolase: hisE (LPU83_0041).
3) Phosphoribosyl-AMP <=> 5-(5-Phospho-D-ribosylaminoformimino)-1-(5-phosphoribosyl)-imidazole-4-carboxamide. Phosphoribosyl-AMP + H2O <=> 5-(5-Phospho-D-ribosylaminoformimino)-1-(5-phosphoribosyl)-imidazole-4-carboxamide (R04037, EC 3.5.4.19). Catalysed by phosphoribosyl-AMP cyclohydrolase: hisI (LPU83_2396).
4) 5-(5-Phospho-D-ribosylaminoformimino)-1-(5-phosphoribosyl)-imidazole-4-carboxamide <=> N-(5'-Phospho-D-1'-ribulosylformimino)-5-amino-1-(5''-phospho-D-ribosyl)-4-imidazolecarboxamide (R04640, EC 5.3.1.16). Catalysed by phosphoribosylformimino-5-aminoimidazole carboxamide ribotide isomerase: hisA (LPU83_0043).
5) N-(5'-Phospho-D-1'-ribulosylformimino)-5-amino-1-(5''-phospho-D-ribosyl)-4-imidazolecarboxamide <=> D-erythro-1-(Imidazol-4-yl)glycerol 3-phosphate. N-(5'-Phospho-D-1'-ribulosylformimino)-5-amino-1-(5''-phospho-D-ribosyl)-4-imidazolecarboxamide + L-Glutamine <=> D-erythro-1-(Imidazol-4-yl)glycerol 3-phosphate + 1-(5'-Phosphoribosyl)-5-amino-4-imidazolecarboxamide + L-Glutamate (R04558, EC 4.3.2.10). Catalysed by imidazole glycerol-phosphate synthase subunit HisF: hisF (LPU83_0042); imidazole glycerol-phosphate synthase subunit HisH: hisH (LPU83_0044).
6) D-erythro-1-(Imidazol-4-yl)glycerol 3-phosphate <=> 3-(Imidazol-4-yl)-2-oxopropyl phosphate. D-erythro-1-(Imidazol-4-yl)glycerol 3-phosphate <=> 3-(Imidazol-4-yl)-2-oxopropyl phosphate + H2O (R03457, EC 4.2.1.19). Catalysed by imidazoleglycerol-phosphate dehydratase: hisB (LPU83_0046).
7) 3-(Imidazol-4-yl)-2-oxopropyl phosphate <=> L-Histidinol phosphate. L-Histidinol phosphate + 2-Oxoglutarate <=> 3-(Imidazol-4-yl)-2-oxopropyl phosphate + L-Glutamate (R03243, EC 2.6.1.9). Catalysed by histidinol-phosphate aminotransferase: hisC1 (LPU83_1304), LPU83_3134, hisC3 (LPU83_3836).
8) L-Histidinol phosphate <=> L-Histidinol. L-Histidinol phosphate + H2O <=> L-Histidinol + Orthophosphate (R03013, EC 3.1.3.15). Catalysed by histidinol-phosphatase: LPU83_3567.
9) L-Histidinol <=> L-Histidinal. L-Histidinol + NAD+ <=> L-Histidinal + NADH + H+ (R03012, EC 1.1.1.23). Catalysed by histidinol dehydrogenase: hisD (LPU83_0739).
10) L-Histidinal <=> L-Histidine. L-Histidinal + H2O + NAD+ <=> L-Histidine + NADH + H+ (R01163, EC 1.1.1.23). Catalysed by histidinol dehydrogenase: hisD.

Shikimate pathway, phosphoenolpyruvate + erythrose-4P => chorismate (module M00022, complete in this genome):
1) Phosphoenolpyruvate + D-Erythrose 4-phosphate <=> 2-Dehydro-3-deoxy-D-arabino-heptonate 7-phosphate. Phosphoenolpyruvate + D-Erythrose 4-phosphate + H2O <=> 2-Dehydro-3-deoxy-D-arabino-heptonate 7-phosphate + Orthophosphate (R01826, EC 2.5.1.54). Catalysed by 3-deoxy-7-phosphoheptulonate synthase: aroG (LPU83_2246).
2) 2-Dehydro-3-deoxy-D-arabino-heptonate 7-phosphate <=> 3-Dehydroquinate. 2-Dehydro-3-deoxy-D-arabino-heptonate 7-phosphate <=> 3-Dehydroquinate + Orthophosphate (R03083, EC 4.2.3.4). Catalysed by 3-dehydroquinate synthase: aroB (LPU83_3853).
3) 3-Dehydroquinate <=> 3-Dehydroshikimate. 3-Dehydroquinate <=> 3-Dehydroshikimate + H2O (R03084, EC 4.2.1.10). Catalysed by 3-dehydroquinate dehydratase II: aroQ (LPU83_1775), LPU83_pLPU83d1337.
4) 3-Dehydroshikimate <=> Shikimate. Shikimate + NADP+ <=> 3-Dehydroshikimate + NADPH + H+ (R02413, EC 1.1.1.25). Catalysed by shikimate dehydrogenase: aroE (LPU83_0003).
5) Shikimate <=> Shikimate 3-phosphate. ATP + Shikimate <=> ADP + Shikimate 3-phosphate (R02412, EC 2.7.1.71). Catalysed by shikimate kinase: aroK (LPU83_3854).
6) Shikimate 3-phosphate <=> 5-O-(1-Carboxyvinyl)-3-phosphoshikimate. Phosphoenolpyruvate + Shikimate 3-phosphate <=> Orthophosphate + 5-O-(1-Carboxyvinyl)-3-phosphoshikimate (R03460, EC 2.5.1.19). Catalysed by 3-phosphoshikimate 1-carboxyvinyltransferase: aroA (LPU83_0994).
7) 5-O-(1-Carboxyvinyl)-3-phosphoshikimate <=> Chorismate. 5-O-(1-Carboxyvinyl)-3-phosphoshikimate <=> Chorismate + Orthophosphate (R01714, EC 4.2.3.5). Catalysed by chorismate synthase: aroC (LPU83_1036).

Tryptophan biosynthesis, chorismate => tryptophan (module M00023, complete in this genome):
1) Chorismate <=> Anthranilate. Chorismate + Ammonia <=> Anthranilate + Pyruvate + H2O (R00985, EC 4.1.3.27). Catalysed by anthranilate synthase: trpE (LPU83_2980). Alternatively: Chorismate + L-Glutamine <=> Anthranilate + Pyruvate + L-Glutamate (R00986, EC 4.1.3.27). Catalysed by anthranilate synthase: trpE.
2) Anthranilate <=> N-(5-Phospho-D-ribosyl)anthranilate. N-(5-Phospho-D-ribosyl)anthranilate + Diphosphate <=> Anthranilate + 5-Phospho-alpha-D-ribose 1-diphosphate (R01073, EC 2.4.2.18). Catalysed by anthranilate phosphoribosyltransferase: trpD (LPU83_2427).
3) N-(5-Phospho-D-ribosyl)anthranilate <=> 1-(2-Carboxyphenylamino)-1-deoxy-D-ribulose 5-phosphate (R03509, EC 5.3.1.24). Catalysed by phosphoribosylanthranilate isomerase: trpF (LPU83_0020).
4) 1-(2-Carboxyphenylamino)-1-deoxy-D-ribulose 5-phosphate <=> Indoleglycerol phosphate. 1-(2-Carboxyphenylamino)-1-deoxy-D-ribulose 5-phosphate <=> Indoleglycerol phosphate + CO2 + H2O (R03508, EC 4.1.1.48). Catalysed by indole-3-glycerol phosphate synthase: trpC (LPU83_2426).
5) Indoleglycerol phosphate <=> L-Tryptophan. L-Serine + Indoleglycerol phosphate <=> L-Tryptophan + D-Glyceraldehyde 3-phosphate + H2O (R02722, EC 4.2.1.20). Catalysed by tryptophan synthase alpha chain: trpA (LPU83_0022); tryptophan synthase beta chain: trpB (LPU83_0021).

Glyoxylate cycle (module M00012, complete in this genome):
1) Acetyl-CoA + Oxaloacetate <=> Citrate. Citrate + CoA <=> Acetyl-CoA + H2O + Oxaloacetate (R00351, EC 2.3.3.1). Catalysed by citrate synthase: citA (LPU83_2417), cisZ (LPU83_2418), gltA (LPU83_2568).
2) Citrate <=> cis-Aconitate. Citrate <=> cis-Aconitate + H2O (R01325, EC 4.2.1.3). Catalysed by aconitate hydratase: acnA (LPU83_3973).
3) cis-Aconitate <=> Isocitrate. Isocitrate <=> cis-Aconitate + H2O (R01900, EC 4.2.1.3). Catalysed by aconitate hydratase: acnA.
4) Isocitrate <=> Glyoxylate. Isocitrate <=> Succinate + Glyoxylate (R00479, EC 4.1.3.1). Catalysed by isocitrate/methylisocitrate lyase: aceA (LPU83_0851).
5) Acetyl-CoA + Glyoxylate <=> (S)-Malate. (S)-Malate + CoA <=> Acetyl-CoA + H2O + Glyoxylate (R00472, EC 2.3.3.9). Catalysed by malate synthase: glcB (LPU83_0052).
6) (S)-Malate <=> Oxaloacetate. (S)-Malate + NAD+ <=> Oxaloacetate + NADH + H+ (R00342, EC 1.1.1.37). Catalysed by malate dehydrogenase: mdh3 (LPU83_3920).

Threonine biosynthesis, aspartate => homoserine => threonine (module M00018, complete in this genome):
1) L-Aspartate <=> 4-Phospho-L-aspartate. ATP + L-Aspartate <=> ADP + 4-Phospho-L-aspartate (R00480, EC 2.7.2.4). Catalysed by aspartate kinase: lysC (LPU83_3768).
2) 4-Phospho-L-aspartate <=> L-Aspartate 4-semialdehyde. L-Aspartate 4-semialdehyde + Orthophosphate + NADP+ <=> 4-Phospho-L-aspartate + NADPH + H+ (R02291, EC 1.2.1.11). Catalysed by aspartate-semialdehyde dehydrogenase: asd (LPU83_4181).
3) L-Aspartate 4-semialdehyde <=> L-Homoserine. L-Homoserine + NAD+ <=> L-Aspartate 4-semialdehyde + NADH + H+ (R01773, EC 1.1.1.3). Catalysed by homoserine dehydrogenase: thrA (LPU83_1934). Alternatively: L-Homoserine + NADP+ <=> L-Aspartate 4-semialdehyde + NADPH + H+ (R01775, EC 1.1.1.3). Catalysed by homoserine dehydrogenase: thrA.
4) L-Homoserine <=> O-Phospho-L-homoserine. ATP + L-Homoserine <=> ADP + O-Phospho-L-homoserine (R01771, EC 2.7.1.39). Catalysed by homoserine kinase type II: thrB (LPU83_1060).
5) O-Phospho-L-homoserine <=> L-Threonine. O-Phospho-L-homoserine + H2O <=> L-Threonine + Orthophosphate (R01466, EC 4.2.3.1). Catalysed by threonine synthase: thrC (LPU83_1076).

Trehalose biosynthesis, D-glucose-1P => trehalose (module M00565, complete in this genome):
1) D-Glucose 1-phosphate <=> ADP-glucose. ATP + D-Glucose 1-phosphate <=> Diphosphate + ADP-glucose (R00948, EC 2.7.7.27). Catalysed by glucose-1-phosphate adenylyltransferase: glgC (LPU83_3593).
2) ADP-glucose <=> Amylose. ADP-glucose + Amylose <=> ADP + Amylose (R02421, EC 2.4.1.21). Catalysed by starch synthase: glgA (LPU83_3594).
3) Amylose <=> Starch (R02110, EC 2.4.1.18). Catalysed by 1,4-alpha-glucan branching enzyme: glgB (LPU83_3592), glgB (LPU83_pLPU83c0481).
4) Starch <=> Maltodextrin. Starch + n H2O <=> (n+1) Maltodextrin (R11261, EC 3.2.1.68). Catalysed by isoamylase: glgX (LPU83_pLPU83d1020).
5) Maltodextrin <=> 1-alpha-D-[(1->4)-alpha-D-Glucosyl](n-1)-alpha-D-glucopyranoside (R01824, EC 5.4.99.15). Catalysed by (1->4)-alpha-D-glucan 1-alpha-D-glucosylmutase: LPU83_pLPU83d1001.
6) 1-alpha-D-[(1->4)-alpha-D-Glucosyl](n-1)-alpha-D-glucopyranoside <=> alpha,alpha-Trehalose. 1-alpha-D-[(1->4)-alpha-D-Glucosyl](n-1)-alpha-D-glucopyranoside + H2O <=> alpha,alpha-Trehalose + Maltodextrin (R11256, EC 3.2.1.141). Catalysed by maltooligosyltrehalose trehalohydrolase: LPU83_pLPU83d1000.

Leucine biosynthesis, 2-oxoisovalerate => 2-oxoisocaproate (module M00432, complete in this genome):
1) 3-Methyl-2-oxobutanoic acid + Acetyl-CoA <=> alpha-Isopropylmalate. alpha-Isopropylmalate + CoA <=> Acetyl-CoA + 3-Methyl-2-oxobutanoic acid + H2O (R01213, EC 2.3.3.13). Catalysed by 2-isopropylmalate synthase: LPU83_1372, leuA (LPU83_2967).
2) alpha-Isopropylmalate <=> (2R,3S)-3-Isopropylmalate. alpha-Isopropylmalate <=> 2-Isopropylmaleate + H2O (R03968, EC 4.2.1.33). Catalysed by 3-isopropylmalate/(R)-2-methylmalate dehydratase large subunit: leuC (LPU83_3995); 3-isopropylmalate/(R)-2-methylmalate dehydratase small subunit: leuD (LPU83_4107). Then: (2R,3S)-3-Isopropylmalate <=> 2-Isopropylmaleate + H2O (R04001, EC 4.2.1.33). Catalysed by 3-isopropylmalate/(R)-2-methylmalate dehydratase large subunit: leuC; 3-isopropylmalate/(R)-2-methylmalate dehydratase small subunit: leuD.
3) (2R,3S)-3-Isopropylmalate => 4-Methyl-2-oxopentanoate. (2R,3S)-3-Isopropylmalate + NAD+ <=> (2S)-2-Isopropyl-3-oxosuccinate + NADH + H+ (R04426, EC 1.1.1.85). Catalysed by 3-isopropylmalate dehydrogenase: leuB (LPU83_4105). Then: 4-Methyl-2-oxopentanoate + CO2 <=> (2S)-2-Isopropyl-3-oxosuccinate (R01652). Non-enzymatic.

dTDP-L-Rha biosynthesis, Glc-1P => dTDP-L-Rha (module M00793, complete in this genome):
1) D-Glucose 1-phosphate <=> dTDP-glucose. dTTP + D-Glucose 1-phosphate <=> Diphosphate + dTDP-glucose (R02328, EC 2.7.7.24). Catalysed by glucose-1-phosphate thymidylyltransferase: rmlA (LPU83_pLPU83d0157).
2) dTDP-glucose <=> dTDP-4-oxo-6-deoxy-D-glucose. dTDP-glucose <=> dTDP-4-oxo-6-deoxy-D-glucose + H2O (R06513, EC 4.2.1.46). Catalysed by dTDP-glucose 4,6-dehydratase: rfbB (LPU83_pLPU83d0159).
3) dTDP-4-oxo-6-deoxy-D-glucose <=> dTDP-4-dehydro-beta-L-rhamnose (R06514, EC 5.1.3.13). Catalysed by dTDP-4-dehydrorhamnose 3,5-epimerase: rmlC (LPU83_0092), rmlC (LPU83_pLPU83d0156).
4) dTDP-4-dehydro-beta-L-rhamnose <=> dTDP-L-rhamnose. dTDP-L-rhamnose + NADP+ <=> dTDP-4-dehydro-beta-L-rhamnose + NADPH + H+ (R02777, EC 1.1.1.133). Catalysed by dTDP-4-dehydrorhamnose reductase: rfbD (LPU83_pLPU83d0158).

Cysteine biosynthesis, serine => cysteine (module M00021, complete in this genome):
1) L-Serine <=> O-Acetyl-L-serine. L-Serine + Acetyl-CoA <=> O-Acetyl-L-serine + CoA (R00586, EC 2.3.1.30). Catalysed by serine O-acetyltransferase: cysE (LPU83_2595).
2) O-Acetyl-L-serine + Hydrogen sulfide <=> L-Cysteine. O-Acetyl-L-serine + Hydrogen sulfide <=> L-Cysteine + Acetate (R00897, EC 2.5.1.47). Catalysed by cysteine synthase: cysK (LPU83_0397), cysB (LPU83_1835).

Riboflavin biosynthesis, plants and bacteria, GTP => riboflavin/FMN/FAD (module M00125, partly present):
1) GTP <=> 2,5-Diamino-6-(5-phospho-D-ribosylamino)pyrimidin-4(3H)-one. GTP + 4 H2O <=> Formate + 2,5-Diamino-6-(5-phospho-D-ribosylamino)pyrimidin-4(3H)-one + 2 Orthophosphate (R00425, EC 3.5.4.25). Catalysed by 3,4-dihydroxy 2-butanone 4-phosphate synthase / GTP cyclohydrolase II: ribA (LPU83_1035).
2) 2,5-Diamino-6-(5-phospho-D-ribosylamino)pyrimidin-4(3H)-one <=> 5-Amino-6-(5'-phosphoribosylamino)uracil. 2,5-Diamino-6-(5-phospho-D-ribosylamino)pyrimidin-4(3H)-one + H2O <=> 5-Amino-6-(5'-phosphoribosylamino)uracil + Ammonia (R03459, EC 3.5.4.26). Catalysed by diaminohydroxyphosphoribosylaminopyrimidine deaminase / 5-amino-6-(5-phosphoribosylamino)uracil reductase: ribD (LPU83_1467).
3) 5-Amino-6-(5'-phosphoribosylamino)uracil <=> 5-Amino-6-(5'-phospho-D-ribitylamino)uracil. 5-Amino-6-(5'-phospho-D-ribitylamino)uracil + NADP+ <=> 5-Amino-6-(5'-phosphoribosylamino)uracil + NADPH + H+ (R03458, EC 1.1.1.193). Catalysed by diaminohydroxyphosphoribosylaminopyrimidine deaminase / 5-amino-6-(5-phosphoribosylamino)uracil reductase: ribD.
4) 5-Amino-6-(5'-phospho-D-ribitylamino)uracil <=> 5-Amino-6-(1-D-ribitylamino)uracil. Reaction R07280. No gene is listed for this step.
5) New starting compound: D-Ribulose 5-phosphate <=> L-3,4-Dihydroxybutan-2-one 4-phosphate. D-Ribulose 5-phosphate <=> L-3,4-Dihydroxybutan-2-one 4-phosphate + Formate (R07281, EC 4.1.99.12). Catalysed by 3,4-dihydroxy 2-butanone 4-phosphate synthase: ribB (LPU83_pLPU83c0732); 3,4-dihydroxy 2-butanone 4-phosphate synthase / GTP cyclohydrolase II: ribA.
6) 5-Amino-6-(1-D-ribitylamino)uracil + L-3,4-Dihydroxybutan-2-one 4-phosphate <=> 6,7-Dimethyl-8-(D-ribityl)lumazine. 5-Amino-6-(1-D-ribitylamino)uracil + L-3,4-Dihydroxybutan-2-one 4-phosphate <=> 6,7-Dimethyl-8-(D-ribityl)lumazine + 2 H2O + Orthophosphate (R04457, EC 2.5.1.78). Catalysed by 6,7-dimethyl-8-ribityllumazine synthase: ribH (LPU83_1472).
7) 6,7-Dimethyl-8-(D-ribityl)lumazine <=> Riboflavin. 2 6,7-Dimethyl-8-(D-ribityl)lumazine <=> Riboflavin + 5-Amino-6-(1-D-ribitylamino)uracil (R00066, EC 2.5.1.9). Catalysed by riboflavin synthase: ribE (LPU83_1468).
8) Riboflavin <=> FMN. ATP + Riboflavin <=> ADP + FMN (R00549, EC 2.7.1.26). Catalysed by riboflavin kinase / FMN adenylyltransferase: ribF (LPU83_0943).
9) FMN <=> FAD. ATP + FMN <=> Diphosphate + FAD (R00161, EC 2.7.7.2). Catalysed by riboflavin kinase / FMN adenylyltransferase: ribF.

C5 isoprenoid biosynthesis, non-mevalonate pathway (module M00096, partly present):
1) D-Glyceraldehyde 3-phosphate + Pyruvate <=> 1-Deoxy-D-xylulose 5-phosphate. Pyruvate + D-Glyceraldehyde 3-phosphate <=> 1-Deoxy-D-xylulose 5-phosphate + CO2 (R05636, EC 2.2.1.7). Catalysed by 1-deoxy-D-xylulose-5-phosphate synthase: dxs1 (LPU83_1026).
2) 1-Deoxy-D-xylulose 5-phosphate <=> 2-C-Methyl-D-erythritol 4-phosphate. 2-C-Methyl-D-erythritol 4-phosphate + NADP+ <=> 1-Deoxy-D-xylulose 5-phosphate + NADPH + H+ (R05688, EC 1.1.1.267). Catalysed by 1-deoxy-D-xylulose-5-phosphate reductoisomerase: dxr (LPU83_3876).
3) 2-C-Methyl-D-erythritol 4-phosphate <=> 4-(Cytidine 5'-diphospho)-2-C-methyl-D-erythritol. 2-C-Methyl-D-erythritol 4-phosphate + CTP <=> 4-(Cytidine 5'-diphospho)-2-C-methyl-D-erythritol + Diphosphate (R05633, EC 2.7.7.60). Catalysed by 2-C-methyl-D-erythritol 4-phosphate cytidylyltransferase / 2-C-methyl-D-erythritol 2,4-cyclodiphosphate synthase: LPU83_2546.
4) 4-(Cytidine 5'-diphospho)-2-C-methyl-D-erythritol <=> 2-Phospho-4-(cytidine 5'-diphospho)-2-C-methyl-D-erythritol. 4-(Cytidine 5'-diphospho)-2-C-methyl-D-erythritol + ATP <=> 2-Phospho-4-(cytidine 5'-diphospho)-2-C-methyl-D-erythritol + ADP (R05634, EC 2.7.1.148). Catalysed by 4-diphosphocytidyl-2-C-methyl-D-erythritol kinase: ispE (LPU83_0984).
5) 2-Phospho-4-(cytidine 5'-diphospho)-2-C-methyl-D-erythritol <=> 2-C-Methyl-D-erythritol 2,4-cyclodiphosphate. 2-Phospho-4-(cytidine 5'-diphospho)-2-C-methyl-D-erythritol <=> 2-C-Methyl-D-erythritol 2,4-cyclodiphosphate + CMP (R05637, EC 4.6.1.12). Catalysed by 2-C-methyl-D-erythritol 4-phosphate cytidylyltransferase / 2-C-methyl-D-erythritol 2,4-cyclodiphosphate synthase: LPU83_2546.
6) 2-C-Methyl-D-erythritol 2,4-cyclodiphosphate <=> 1-Hydroxy-2-methyl-2-butenyl 4-diphosphate. 2-C-Methyl-D-erythritol 2,4-cyclodiphosphate + 2 Reduced ferredoxin <=> 1-Hydroxy-2-methyl-2-butenyl 4-diphosphate + H2O + 2 Oxidized ferredoxin (R08689, EC 1.17.7.1). Catalysed by (E)-4-hydroxy-3-methylbut-2-enyl-diphosphate synthase: ispG (LPU83_4092). Alternatively: 1-Hydroxy-2-methyl-2-butenyl 4-diphosphate + H2O + Oxidized flavodoxin <=> 2-C-Methyl-D-erythritol 2,4-cyclodiphosphate + Reduced flavodoxin (R10859, EC 1.17.7.3). Catalysed by (E)-4-hydroxy-3-methylbut-2-enyl-diphosphate synthase: ispG.
7) 1-Hydroxy-2-methyl-2-butenyl 4-diphosphate <=> Isopentenyl diphosphate. 1-Hydroxy-2-methyl-2-butenyl 4-diphosphate + 2 Reduced ferredoxin + 2 H+ <=> Isopentenyl diphosphate + 2 Oxidized ferredoxin + H2O (R05884, EC 1.17.7.4). Catalysed by 4-hydroxy-3-methylbut-2-en-1-yl diphosphate reductase: ispH (LPU83_1059).
8) Isopentenyl diphosphate <=> Dimethylallyl diphosphate. Reaction R01123. No gene is listed for this step.

Lysine biosynthesis, DAP aminotransferase pathway, aspartate => lysine (module M00527, partly present):
1) L-Aspartate <=> 4-Phospho-L-aspartate. Reaction R00480 (lysC), as in step 1 of module M00018.
2) 4-Phospho-L-aspartate <=> L-Aspartate 4-semialdehyde. Reaction R02291 (asd), as in step 2 of module M00018.
3) L-Aspartate 4-semialdehyde <=> (2S,4S)-4-Hydroxy-2,3,4,5-tetrahydrodipicolinate. L-Aspartate 4-semialdehyde + Pyruvate <=> (2S,4S)-4-Hydroxy-2,3,4,5-tetrahydrodipicolinate + H2O (R10147, EC 4.3.3.7). Catalysed by 4-hydroxy-tetrahydrodipicolinate synthase: dapA3 (LPU83_1329), dapA5 (LPU83_1613), dapA7 (LPU83_1790), LPU83_3332, dapA9 (LPU83_4024), dapA (LPU83_pLPU83c0462), dapAf2 (LPU83_pLPU83d0770), LPU83_pLPU83d1783.
4) (2S,4S)-4-Hydroxy-2,3,4,5-tetrahydrodipicolinate <=> 2,3,4,5-Tetrahydrodipicolinate. 2,3,4,5-Tetrahydrodipicolinate + NAD+ + H2O <=> (2S,4S)-4-Hydroxy-2,3,4,5-tetrahydrodipicolinate + NADH + H+ (R04198, EC 1.17.1.8). Catalysed by 4-hydroxy-tetrahydrodipicolinate reductase: dapB1 (LPU83_0261). Alternatively: 2,3,4,5-Tetrahydrodipicolinate + NADP+ + H2O <=> (2S,4S)-4-Hydroxy-2,3,4,5-tetrahydrodipicolinate + NADPH + H+ (R04199, EC 1.17.1.8). Catalysed by 4-hydroxy-tetrahydrodipicolinate reductase: dapB1.
5) 2,3,4,5-Tetrahydrodipicolinate <=> LL-2,6-Diaminoheptanedioate. Reaction R07613. No gene is listed for this step.
6) LL-2,6-Diaminoheptanedioate <=> meso-2,6-Diaminoheptanedioate (R02735, EC 5.1.1.7). Catalysed by diaminopimelate epimerase: dapF (LPU83_3982).
7) meso-2,6-Diaminoheptanedioate <=> L-Lysine. meso-2,6-Diaminoheptanedioate <=> L-Lysine + CO2 (R00451, EC 4.1.1.20). Catalysed by diaminopimelate decarboxylase: lysA (LPU83_3822), LPU83_pLPU83d0221.

Heme biosynthesis, plants and bacteria, glutamate => heme (module M00121, partly present):
1) L-Glutamate <=> L-Glutamyl-tRNA(Glu). tRNA(Glu) + L-Glutamate + ATP <=> L-Glutamyl-tRNA(Glu) + Diphosphate + AMP (R05578, EC 6.1.1.17). Catalysed by glutamyl-tRNA synthetase: gltX1 (LPU83_3686).
2) L-Glutamyl-tRNA(Glu) <=> (S)-4-Amino-5-oxopentanoate. Reaction R04109. No gene is listed for this step.
3) (S)-4-Amino-5-oxopentanoate <=> 5-Aminolevulinate. Reaction R02272. No gene is listed for this step.
4) 5-Aminolevulinate <=> Porphobilinogen. 2 5-Aminolevulinate <=> Porphobilinogen + 2 H2O (R00036, EC 4.2.1.24). Catalysed by porphobilinogen synthase: hemB (LPU83_1460).
5) Porphobilinogen <=> Hydroxymethylbilane. 4 Porphobilinogen + H2O <=> Hydroxymethylbilane + 4 Ammonia (R00084, EC 2.5.1.61). Catalysed by hydroxymethylbilane synthase: hemC (LPU83_3933).
6) Hydroxymethylbilane <=> Uroporphyrinogen III. Hydroxymethylbilane <=> Uroporphyrinogen III + H2O (R03165, EC 4.2.1.75). Catalysed by uroporphyrinogen-III synthase: hemD (LPU83_3934).
7) Uroporphyrinogen III <=> Coproporphyrinogen III. Uroporphyrinogen III <=> Coproporphyrinogen III + 4 CO2 (R03197, EC 4.1.1.37). Catalysed by uroporphyrinogen decarboxylase: hemE (LPU83_4207).
8) Coproporphyrinogen III <=> Protoporphyrinogen IX. Coproporphyrinogen III + Oxygen <=> Protoporphyrinogen IX + 2 CO2 + 2 H2O (R03220, EC 1.3.3.3). Catalysed by coproporphyrinogen III oxidase: hemF (LPU83_2947).
9) Protoporphyrinogen IX => Protoporphyrin. Protoporphyrinogen IX + 3 Acceptor <=> Protoporphyrin + 3 Reduced acceptor (R12605, EC 1.3.99.-). Catalysed by protoporphyrinogen IX oxidase: LPU83_4206.
10) Protoporphyrin <=> Heme. Protoporphyrin + Fe2+ <=> Heme + 2 H+ (R00310, EC 4.98.1.1). Catalysed by protoporphyrin/coproporphyrin ferrochelatase: hemH (LPU83_3545).

Siroheme biosynthesis, glutamyl-tRNA => siroheme (module M00846, partly present):
1) L-Glutamyl-tRNA(Glu) <=> (S)-4-Amino-5-oxopentanoate. Reaction R04109. No gene is listed for this step.
2) (S)-4-Amino-5-oxopentanoate <=> 5-Aminolevulinate. Reaction R02272. No gene is listed for this step.
3) 5-Aminolevulinate <=> Porphobilinogen. Reaction R00036 (hemB), as in step 4 of module M00121.
4) Porphobilinogen <=> Hydroxymethylbilane. Reaction R00084 (hemC), as in step 5 of module M00121.
5) Hydroxymethylbilane <=> Uroporphyrinogen III. Reaction R03165 (hemD), as in step 6 of module M00121.
6) Uroporphyrinogen III <=> Precorrin 2. 2 S-Adenosyl-L-methionine + Uroporphyrinogen III <=> 2 S-Adenosyl-L-homocysteine + Precorrin 2 (R03194, EC 2.1.1.107). Catalysed by uroporphyrin-III C-methyltransferase / precorrin-2 dehydrogenase / sirohydrochlorin ferrochelatase: cysG1 (LPU83_2534), cysG3 (LPU83_3528); uroporphyrin-III C-methyltransferase: cobA (LPU83_2125).
7) Precorrin 2 <=> Sirohydrochlorin. Precorrin 2 + NAD+ <=> Sirohydrochlorin + NADH + H+ (R03947, EC 1.3.1.76). Catalysed by uroporphyrin-III C-methyltransferase / precorrin-2 dehydrogenase / sirohydrochlorin ferrochelatase: cysG1, cysG3.
8) Sirohydrochlorin <=> Siroheme. Siroheme + 2 H+ <=> Fe2+ + Sirohydrochlorin (R02864, EC 4.99.1.4). Catalysed by uroporphyrin-III C-methyltransferase / precorrin-2 dehydrogenase / sirohydrochlorin ferrochelatase: cysG1, cysG3.

Ubiquinone biosynthesis, prokaryotes, chorismate (+ polyprenyl-PP) => ubiquinol (module M00117, partly present):
1) Chorismate <=> 4-Hydroxybenzoate. Reaction R01302. No gene is listed for this step.
2) 4-Hydroxybenzoate + all-trans-Polyprenyl diphosphate <=> 4-Hydroxy-3-polyprenylbenzoate. all-trans-Polyprenyl diphosphate + 4-Hydroxybenzoate <=> 4-Hydroxy-3-polyprenylbenzoate + Diphosphate (R05000, EC 2.5.1.39). Catalysed by 4-hydroxybenzoate polyprenyltransferase: ubiA (LPU83_1008).
3) 4-Hydroxy-3-polyprenylbenzoate <=> 2-Polyprenylphenol. Reaction R04985. No gene is listed for this step.
4) 2-Polyprenylphenol <=> 2-Polyprenyl-6-hydroxyphenol. Reaction R08768. No gene is listed for this step.
5) 2-Polyprenyl-6-hydroxyphenol <=> 2-Polyprenyl-6-methoxyphenol. 2-Polyprenyl-6-hydroxyphenol + S-Adenosyl-L-methionine <=> 2-Polyprenyl-6-methoxyphenol + S-Adenosyl-L-homocysteine (R08769, EC 2.1.1.222). Catalysed by 2-polyprenyl-6-hydroxyphenyl methylase / 3-demethylubiquinone-9 3-methyltransferase: ubiG1 (LPU83_3772).
6) 2-Polyprenyl-6-methoxyphenol <=> 2-Methoxy-6-all-trans-polyprenyl-1,4-benzoquinol. 2-Polyprenyl-6-methoxyphenol + Oxygen <=> 2-Methoxy-6-all-trans-polyprenyl-1,4-benzoquinol + H2O (R12658, EC 1.14.13.-). Catalysed by 2-octaprenyl-6-methoxyphenol hydroxylase: ubiF (LPU83_2530), LPU83_4007.
7) 2-Methoxy-6-all-trans-polyprenyl-1,4-benzoquinol <=> 5-Methoxy-2-methyl-3-(all-trans-polyprenyl)benzene-1,4-diol. S-Adenosyl-L-methionine + 2-Methoxy-6-all-trans-polyprenyl-1,4-benzoquinol <=> S-Adenosyl-L-homocysteine + 5-Methoxy-2-methyl-3-(all-trans-polyprenyl)benzene-1,4-diol (R09737, EC 2.1.1.201). Catalysed by demethylmenaquinone methyltransferase / 2-methoxy-6-polyprenyl-1,4-benzoquinol methylase: ubiE (LPU83_0436).
